Glycerophospholipid metabolism in Latilactobacillus curvatus
Subsystem of Latilactobacillus_curvatus_ELA214388__testmultiplegenomes.RAST.fbamodel (TheMEMOLab/SalmonMicrobialGenomeAtlas_SMGA), a genome-scale metabolic model of Latilactobacillus curvatus. It holds 5 reactions and 5 genes.
The model file names no subsystems; reactions are grouped by the subsystem or pathway that their identifiers have in BiGG, VMH, KEGG or MetaCyc, so a group may be only a fragment of its pathway.

1. sn-Glycero-3-phosphocholine glycerophosphohydrolase, EC 3.1.4.2, 3.1.4.46
   H2O + Glycerophosphocholine → H+ + Glycerol-3-phosphate + Choline  (cytosol_0)
   Genes: Latilactobacillus_curvatus_ELA214388__testmultiplegenomes.RAST.CDS.1125 or Latilactobacillus_curvatus_ELA214388__testmultiplegenomes.RAST.CDS.1444 or Latilactobacillus_curvatus_ELA214388__testmultiplegenomes.RAST.CDS.1273

2. sn-Glycerol-3-phosphate:NADP+ 2-oxidoreductase, EC 1.1.1.94
   NADP + Glycerol-3-phosphate ⇌ NADPH + H+ + Glycerone-phosphate  (cytosol_0)
   Genes: Latilactobacillus_curvatus_ELA214388__testmultiplegenomes.RAST.CDS.1179

3. sn-Glycerol-3-phosphate:NAD+ 2-oxidoreductase, EC 1.1.1.8, 1.1.1.94
   NAD + Glycerol-3-phosphate ⇌ NADH + H+ + Glycerone-phosphate  (cytosol_0)
   Genes: Latilactobacillus_curvatus_ELA214388__testmultiplegenomes.RAST.CDS.1179

4. sn-Glycerol-3-phosphate:(acceptor) 2-oxidoreductase, EC 1.1.5.3, 1.1.99.5
   FAD + H+ + Glycerol-3-phosphate ⇌ Glycerone-phosphate + FADH2  (cytosol_0)
   Genes: Latilactobacillus_curvatus_ELA214388__testmultiplegenomes.RAST.CDS.1009

5. sn-Glycero-3-phosphoethanolamine glycerophosphohydrolase, EC 3.1.4.2, 3.1.4.46
   H2O + Glycerophosphoethanolamine → H+ + Glycerol-3-phosphate + Aminoethanol  (cytosol_0)
   Genes: Latilactobacillus_curvatus_ELA214388__testmultiplegenomes.RAST.CDS.1273 or Latilactobacillus_curvatus_ELA214388__testmultiplegenomes.RAST.CDS.1125 or Latilactobacillus_curvatus_ELA214388__testmultiplegenomes.RAST.CDS.1444

Genes: Latilactobacillus_curvatus_ELA214388__testmultiplegenomes.RAST.CDS.1179, Latilactobacillus_curvatus_ELA214388__testmultiplegenomes.RAST.CDS.1009, Latilactobacillus_curvatus_ELA214388__testmultiplegenomes.RAST.CDS.1125, Latilactobacillus_curvatus_ELA214388__testmultiplegenomes.RAST.CDS.1444, Latilactobacillus_curvatus_ELA214388__testmultiplegenomes.RAST.CDS.1273